One subsystem of output (mishakula-group/BioEMMA_article), a genome-scale metabolic model of an organism or community that the file does not name: 21 reactions and 7 genes.

- ATP + 2'-Deoxy-5-hydroxymethylcytidine-5'-diphosphate ⇌ ADP + 2'-Deoxy-5-hydroxymethylcytidine-5'-triphosphate in the cytosol. ATP:2'-deoxy-5-hydroxymethylcytidine-5'-diphosphate phosphotransferase (EC 2.7.4.6), encoded by GJPNBCKF_01237.
- ATP + UDP ⇌ ADP + UTP in the cytosol. ATP:UDP phosphotransferase (EC 2.7.4.6), encoded by GJPNBCKF_01237.
- H+ + UTP + Formate → H2O + CO2 + dUTP in the cytosol. Anaerobic Uridine desoxribonucleotide-triphosphate reductase (EC 1.1.98.6), encoded by GJPNBCKF_02803.
- ATP + dUDP ⇌ ADP + dUTP in the cytosol. ATP:dUDP phosphotransferase (EC 2.7.4.6), encoded by GJPNBCKF_01237.
- ATP + GDP ⇌ ADP + GTP in the cytosol. ATP:GDP phosphotransferase (EC 2.7.4.6), encoded by GJPNBCKF_01237.
- ATP + NDP ⇌ ADP + NTP in the cytosol. ATP:nucleoside-diphosphate phosphotransferase (EC 2.7.4.6), encoded by GJPNBCKF_01237.
- ATP + CDP ⇌ ADP + CTP in the cytosol. ATP:CDP phosphotransferase (EC 2.7.4.6), encoded by GJPNBCKF_01237.
- H+ + Formate + CTP → H2O + CO2 + dCTP in the cytosol. Anaerobic Cytosine desoxribonucleotide-triphosphate reductase (EC 1.1.98.6), encoded by GJPNBCKF_02803.
- ATP + dCDP ⇌ ADP + dCTP in the cytosol. ATP:dCDP phosphotransferase (EC 2.7.4.6), encoded by GJPNBCKF_01237.
- ATP + IDP ⇌ ADP + ITP in the cytosol. ATP:IDP phosphotransferase (EC 2.7.4.6), encoded by GJPNBCKF_01237.
- ATP + dTDP ⇌ ADP + TTP in the cytosol. ATP:dTDP phosphotransferase (EC 2.7.4.6), encoded by GJPNBCKF_01237.
- ATP + dIDP ⇌ ADP + dITP in the cytosol. ATP:dIDP phosphotransferase (EC 2.7.4.6), encoded by GJPNBCKF_01237.
- H+ + ATP + Formate → H2O + CO2 + dATP in the cytosol. Anaerobic Adenosine desoxribonucleotide-triphosphate reductase (EC 1.1.98.6), encoded by GJPNBCKF_02803.
- ATP + dADP ⇌ ADP + dATP in the cytosol. ATP:dADP phosphotransferase (EC 2.7.4.6), encoded by GJPNBCKF_01237.
- H+ + Formate + GTP → H2O + CO2 + dGTP in the cytosol. Anaerobic Guanine desoxribonucleotide-triphosphate reductase (EC 1.1.98.6), encoded by GJPNBCKF_02803.
- ATP + dGDP ⇌ ADP + dGTP in the cytosol. ATP:dGDP phosphotransferase (EC 2.7.4.6), encoded by GJPNBCKF_01237.
- ADP + trdrd → H2O + dADP + trdox in the cytosol. 2'-Deoxyadenosine 5'-diphosphate:oxidized-thioredoxin 2'-oxidoreductase (EC 1.17.4.1), encoded by (GJPNBCKF_00729 or GJPNBCKF_00957) and (GJPNBCKF_00730 or GJPNBCKF_00958) and GJPNBCKF_04287.
- H2O + trdox + 2'-Deoxyribonucleoside diphosphate ⇌ trdrd + Ribonucleoside diphosphate in the cytosol. 2'-Deoxyribonucleoside diphosphate:oxidized-thioredoxin 2'-oxidoreductase (EC 1.17.4.1), encoded by (GJPNBCKF_00729 or GJPNBCKF_00957) and (GJPNBCKF_00730 or GJPNBCKF_00958) and GJPNBCKF_04287.
- GDP + trdrd → H2O + dGDP + trdox in the cytosol. 2'-Deoxyguanosine 5'-diphosphate:oxidized-thioredoxin 2'-oxidoreductase (EC 1.17.4.1), encoded by (GJPNBCKF_00729 or GJPNBCKF_00957) and (GJPNBCKF_00730 or GJPNBCKF_00958) and GJPNBCKF_04287.
- UDP + trdrd → H2O + dUDP + trdox in the cytosol. 2'-Deoxyuridine 5'-diphosphate:oxidized-thioredoxin 2'-oxidoreductase (EC 1.17.4.1), encoded by (GJPNBCKF_00729 or GJPNBCKF_00957) and (GJPNBCKF_00730 or GJPNBCKF_00958) and GJPNBCKF_04287.
- CDP + trdrd → H2O + dCDP + trdox in the cytosol. 2'-Deoxycytidine diphosphate:oxidized-thioredoxin 2'-oxidoreductase (EC 1.17.4.1), encoded by (GJPNBCKF_00729 or GJPNBCKF_00957) and (GJPNBCKF_00730 or GJPNBCKF_00958) and GJPNBCKF_04287.

Genes: GJPNBCKF_01237, GJPNBCKF_00729, GJPNBCKF_00957, GJPNBCKF_00730, GJPNBCKF_00958, GJPNBCKF_04287, GJPNBCKF_02803

Subsystem: adenosine deoxyribonucleotides de novo biosynthesis II